Lreu_LR7 (Lactobacillus_reuteri_MM41A_GEM): Transport, extracellular
Organism: Limosilactobacillus reuteri
40 reactions and 23 genes.
The model file names no subsystems; reactions are grouped by the subsystem or pathway that their identifiers have in BiGG, VMH, KEGG or MetaCyc, so a group may be only a fragment of its pathway.

- 2 methylbutyraldehyde [cytosol] <-> 2 methylbutyraldehyde [extracellular space]. 2 Methylbutanal transport  extracellular, no gene assigned. MetaNetX MNXR94809.
- 4-Aminobutanoate [extracellular space] + H+ [extracellular space] <-> 4-Aminobutanoate [cytosol] + H+ [cytosol]. 4 aminobutyrate reversible transport in via proton symport, no gene assigned. Rhea 28915, 28916; MetaNetX MNXR94994.
- Acetaldehyde [extracellular space] <-> Acetaldehyde [cytosol]. Acetaldehyde reversible transport, no gene assigned. MetaNetX MNXR95212.
- N-Acetyl-D-mannosamine [extracellular space] + Phosphoenolpyruvate [cytosol] -> N-Acetyl-D-mannosamine 6-phosphate [cytosol] + Pyruvate [cytosol]. N-acetyl-D-mannosamine transport via PTS, no gene assigned. MetaNetX MNXR95275.
- H+ [extracellular space] + Pyruvate [extracellular space] <-> H+ [cytosol] + Pyruvate [cytosol]. Pyruvate transport in via proton symport, no gene assigned. MetaNetX MNXR103385.
- Acetate [extracellular space] + H+ [extracellular space] <-> Acetate [cytosol] + H+ [cytosol]. Acetate reversible transport via proton symport, no gene assigned. MetaNetX MNXR95429.
- Adenine [default] + H+ [extracellular space] <-> Adenine [cytosol] + H+ [cytosol]. adenine transport via proton symport reversible, encoded by DKZ33_09535.
- 2-Oxoglutarate [extracellular space] + H+ [extracellular space] <-> 2-Oxoglutarate [cytosol] + H+ [cytosol]. 2 oxoglutarate reversible transport via symport, no gene assigned. Rhea 29011, 29012; MetaNetX MNXR95661.
- L-Alanine [extracellular space] + H+ [extracellular space] <-> L-Alanine [cytosol] + H+ [cytosol]. L alanine reversible transport via proton symport, encoded by DKZ33_05865 or LLMG_RS01930_missing. Rhea 29443, 29444; MetaNetX MNXR95704.
- L-Arabinose [default] <-> L-Arabinose [cytosol]. L arabinoase extracellular transport, encoded by DKZ33_10180.
- L-Arginine [extracellular space] + H+ [extracellular space] -> L-Arginine [cytosol] + H+ [cytosol]. L-arginine transport in via proton symport, encoded by DKZ33_01160.
- Citrate [extracellular space] + H+ [extracellular space] -> Citrate [cytosol] + H+ [cytosol]. Citrate reversible transport via symport, no gene assigned. Rhea 32123, 32124; MetaNetX MNXR96746. Closed in the default model.
- CO2 [extracellular space] <-> CO2 [cytosol]. CO2 transporter via diffusion, no gene assigned. MetaNetX MNXR96810.
- Cytosine [default] + H+ [extracellular space] <-> Cytosine [cytosol] + H+ [cytosol]. cytosine transport inout via proton symporter, encoded by DKZ33_09535.
- L-Cysteine [extracellular space] + H+ [extracellular space] -> L-Cysteine [cytosol] + H+ [cytosol]. L cysteine reversible transport via proton symport, no gene assigned. MetaNetX MNXR97027.
- ATP [cytosol] + Co2+ [extracellular space] + H2O [cytosol] -> ADP [cytosol] + Co2+ [cytosol] + H+ [cytosol] + Phosphate [cytosol]. Cobalt transport via ABC system, encoded by LAR_RS09065_missing or LAR_RS09055_missing or DKZ33_00790 or DKZ33_00795 or LAR_RS09060_missing or DKZ33_00800.
- Ethanol [extracellular space] <-> Ethanol [cytosol]. Ethanol reversible transport, no gene assigned. Rhea 35267, 35268; MetaNetX MNXR97980.
- L-Fucose [default] + H+ [extracellular space] <-> L-Fucose [default] + H+ [cytosol]. L fucose transport via proton symport, encoded by DKZ33_03960.
- Glycolaldehyde [extracellular space] <-> Glycolaldehyde [cytosol]. Glycoaldehydye reversible transport, no gene assigned. MetaNetX MNXR100061.
- Glycerol [extracellular space] -> Glycerol [cytosol]. Glycerol transport via channel, encoded by LLMG_RS04450_missing or DKZ33_01840 or LLMG_RS11665_missing. Rhea 29675, 29676; MetaNetX MNXR100343.
- Glycine [extracellular space] + H+ [extracellular space] <-> Glycine [cytosol] + H+ [cytosol]. Glycine reversible transport via proton symport, encoded by DKZ33_05865 or LLMG_RS01930_missing. Rhea 28899, 28900; MetaNetX MNXR100368.
- Guanine [extracellular space] + H+ [extracellular space] -> Guanine [cytosol] + H+ [cytosol]. Guanine reversible transport via proton symport, encoded by DKZ33_09535 or DKZ33_07345. MetaNetX MNXR100466.
- H2O [extracellular space] <-> H2O [cytosol]. H2O transport via diffusion, no gene assigned. Rhea 29667, 29668; MetaNetX MNXR98641.
- H+ [extracellular space] + Hypoxanthine [extracellular space] -> H+ [cytosol] + Hypoxanthine [cytosol]. Hypoxanthine reversible transport via proton symport, encoded by DKZ33_07345. MetaNetX MNXR100748.
- H+ [extracellular space] + Lactose [extracellular space] <-> H+ [cytosol] + Lactose [cytosol]. lactose transport in/out via proton symport, encoded by DKZ33_06370 or DKZ33_07575.
- H+ [extracellular space] + L-Lysine [extracellular space] <-> H+ [cytosol] + L-Lysine [cytosol]. L lysine reversible transport via proton symport, encoded by DKZ33_08925 or LLMG_RS01980_missing. Rhea 28911, 28912; MetaNetX MNXR101266.
- H+ [extracellular space] + L-Lactate [extracellular space] <-> H+ [cytosol] + L-Lactate [cytosol]. L lactate reversible transport via proton symport, no gene assigned. Rhea 29415, 29416; MetaNetX MNXR101277.
- H+ [extracellular space] + Maltose [default] -> H+ [cytosol] + Maltose [cytosol]. maltose transport in via proton symport, encoded by DKZ33_06705.
- H+ [extracellular space] + Melibiose [default] -> H+ [cytosol] + Melibiose [default]. melibiose transport in via symport, encoded by DKZ33_07575.
- H+ [extracellular space] + L-Methionine [extracellular space] -> H+ [cytosol] + L-Methionine [cytosol]. L methionine reversible transport via proton symport, no gene assigned. MetaNetX MNXR101490.
- Nicotinate [extracellular space] -> Nicotinate [cytosol]. Nicotinic acid transport, no gene assigned. MetaNetX MNXR101808.
- Ammonium [extracellular space] <-> Ammonium [cytosol]. Ammonia reversible transport, encoded by LLMG_RS04645_missing. Rhea 28747, 28748; MetaNetX MNXR101950.
- NMN [extracellular space] -> NMN [cytosol]. NMN permease, encoded by DKZ33_08965. Rhea 28482, 28483; MetaNetX MNXR101972.
- O2 [extracellular space] -> O2 [cytosol]. O2 transport  diffusion, no gene assigned. MetaNetX MNXR102090. Closed in the default model.
- H+ [extracellular space] + Orotate [extracellular space] <-> H+ [cytosol] + Orotate [cytosol]. Orotic acid transport inout via proton symporter, no gene assigned. MetaNetX MNXR102227.
- Phenylacetaldehyde [cytosol] <-> Phenylacetaldehyde [extracellular space]. Phenylacetaldehyde transport  extracellular, no gene assigned. MetaNetX MNXR102312.
- H+ [extracellular space] + (R)-Pantothenate [extracellular space] <-> H+ [cytosol] + (R)-Pantothenate [cytosol]. Pantothenate reversible transport via proton symport, no gene assigned. MetaNetX MNXR103053.
- H+ [extracellular space] + D-Ribose [extracellular space] -> H+ [cytosol] + D-Ribose [cytosol]. Ribose transport in via proton symporter, no gene assigned. MetaNetX MNXR104037.
- H+ [extracellular space] + Succinate [extracellular space] <-> H+ [cytosol] + Succinate [cytosol]. Succinate transport via proton symport, no gene assigned. MetaNetX MNXR104622.
- H+ [extracellular space] + Trehalose [extracellular space] <-> H+ [cytosol] + Trehalose [cytosol]. trehalose transport in/out via proton symport, encoded by DKZ33_06705.